Ribosome - Synechocystis sp. PCC 7338
KEGG pathway synh03010
Organism: Synechocystis sp. PCC 7338 (Prokaryotes > Bacteria > Cyanobacteriota > Synechocystis)
Genes are placed on KEGG's reference pathway by orthology. The organism may not use every step.
Only part of this genome's gene assignments is listed here.
Class: Genetic Information Processing > Translation

Genes:
* rplA (HTZ78_12790): large subunit ribosomal protein L1 [K02863]
* rplK (HTZ78_12795): large subunit ribosomal protein L11 [K02867]
* rplN (HTZ78_11770): large subunit ribosomal protein L14 [K02874]
* rplP (HTZ78_11755): large subunit ribosomal protein L16 [K02878]
* rplQ (HTZ78_11845): large subunit ribosomal protein L17 [K02879]
* rplT (HTZ78_07665): large subunit ribosomal protein L20 [K02887]
* rplU (HTZ78_13955): large subunit ribosomal protein L21 [K02888]
* rplV (HTZ78_11745): large subunit ribosomal protein L22 [K02890]
* rplY (HTZ78_10435): large subunit ribosomal protein L25 [K02897]
* rpmA (HTZ78_13960): large subunit ribosomal protein L27 [K02899]
* rpmE (HTZ78_11865): large subunit ribosomal protein L31 [K02909]
* rpmG (HTZ78_06705): large subunit ribosomal protein L33 [K02913]
* rpmH (HTZ78_15670): large subunit ribosomal protein L34 [K02914]
* rpmI (HTZ78_07660): large subunit ribosomal protein L35 [K02916]
* rpmJ (HTZ78_11825): large subunit ribosomal protein L36 [K02919]
* rplE (HTZ78_11780): large subunit ribosomal protein L5 [K02931]
* rplF (HTZ78_11790): 50S ribosomal protein L6 [K02933]
* rplL (HTZ78_12780): large subunit ribosomal protein L7/L12 [K02935]
* rplI (HTZ78_11965): large subunit ribosomal protein L9 [K02939]
* rpsK (HTZ78_11835): small subunit ribosomal protein S11 [K02948]
* rpsM (HTZ78_11830): small subunit ribosomal protein S13 [K02952]
* rpsN (HTZ78_05225): small subunit ribosomal protein S14 [K02954]
* rpsO (HTZ78_04075): small subunit ribosomal protein S15 [K02956]
* rpsP (HTZ78_09135): small subunit ribosomal protein S16 [K02959]
* rpsQ (HTZ78_11765): small subunit ribosomal protein S17 [K02961]
* rpsR (HTZ78_06710): small subunit ribosomal protein S18 [K02963]
* rpsS (HTZ78_11740): small subunit ribosomal protein S19 [K02965]
* rpsB (HTZ78_09340): small subunit ribosomal protein S2 [K02967]
* rpsC (HTZ78_11750): small subunit ribosomal protein S3 [K02982]
* rpsD (HTZ78_10350): small subunit ribosomal protein S4 [K02986]
* rpsE (HTZ78_11800): small subunit ribosomal protein S5 [K02988]
* rpsF (HTZ78_14590): small subunit ribosomal protein S6 [K02990]
* rpsG (HTZ78_12675): small subunit ribosomal protein S7 [K02992]
* rpsH (HTZ78_11785): small subunit ribosomal protein S8 [K02994]
* rpsI (HTZ78_11860): small subunit ribosomal protein S9 [K02996]
